Organism: Mus musculus
Category: Metabolic
Propagated by homology from PW016206

## Description
Phosphatidylethanolamines (PE) are a class of phospholipids that incorporate a phosphoric acid headgroup into a diacylglycerol backbone. They are the second most abundant phospholipid in eukaryotic cell membranes, and contrary to phosphatidylcholine, it is concentrated with phosphatidylserine in the cell membrane's inner leaflet. In the visualization, all enzymes that are dark green in colour are membrane-localized. The first pathway synthesizes phosphatidylethanolamine from ethanolamine via the Kennedy pathway. First, the cytosol-localized enzyme choline/ethanolamine kinase catalyzes the conversion of choline into phosphocholine. Second, choline-phosphate cytidylyltransferase, localized to the endoplasmic reticulum membrane, catalyzes the conversion of phosphocholine to CDP-choline. Last, choline/ethanolaminephosphotransferase catalyzes phosphatidylcholine biosynthesis from CDP-choline. It requires either magnesium or manganese ions as cofactors. Phosphatidylethanolamine is also synthesized from phosphatidylserine at the mitochondrial inner membrane by phosphatidylserine decarboxylase. Phosphatidylserine, itself, is synthesized using a base-exchange reaction with phosphatidylcholine. This reaction is catalyzed by phosphatidylserine synthase which is located in the endoplasmic reticulum membrane.

## Proteins
Phosphatidylserine synthase 1 (Ptdss1, Q99LH2); Ethanolamine-phosphate cytidylyltransferase (Pcyt2, Q922E4); Choline kinase alpha (Chka, O54804); Choline/ethanolaminephosphotransferase 1 (Cept1, Q8BGS7); Phosphatidylserine decarboxylase proenzyme, mitochondrial (Pisd, Q8BSF4)

## Metabolites
Adenosine diphosphate; Adenosine triphosphate; CDP-Ethanolamine; Carbon dioxide; Choline; Cytidine monophosphate; Cytidine triphosphate; DG(18:3(6Z,9Z,12Z)/20:4(8Z,11Z,14Z,17Z)/0:0); Ethanolamine; Hydrogen Ion; L-Serine; O-Phosphoethanolamine; PC(18:3(6Z,9Z,12Z)/20:4(8Z,11Z,14Z,17Z)); PE(18:3(6Z,9Z,12Z)/20:4(8Z,11Z,14Z,17Z)); PS(18:3(6Z,9Z,12Z)/20:4(8Z,11Z,14Z,17Z)); Pyrophosphate

## Steps
1. L-Serine + PC(18:3(6Z,9Z,12Z)/20:4(8Z,11Z,14Z,17Z)) => Choline + PS(18:3(6Z,9Z,12Z)/20:4(8Z,11Z,14Z,17Z)); catalyst: Phosphatidylserine synthase 1 (Ptdss1); EC 2.7.8.-
2. Transport: PS(18:3(6Z,9Z,12Z)/20:4(8Z,11Z,14Z,17Z)) [Endoplasmic Reticulum Membrane] => PS(18:3(6Z,9Z,12Z)/20:4(8Z,11Z,14Z,17Z)) [Mitochondrial Inner Membrane]
3. PS(18:3(6Z,9Z,12Z)/20:4(8Z,11Z,14Z,17Z)) => PE(18:3(6Z,9Z,12Z)/20:4(8Z,11Z,14Z,17Z)) + Carbon dioxide; catalyst: Phosphatidylserine decarboxylase proenzyme, mitochondrial (Pisd)
4. Transport: PE(18:3(6Z,9Z,12Z)/20:4(8Z,11Z,14Z,17Z)) [Endoplasmic Reticulum Membrane] => PE(18:3(6Z,9Z,12Z)/20:4(8Z,11Z,14Z,17Z)) [Mitochondrial Inner Membrane]
5. Ethanolamine + Adenosine triphosphate => Adenosine diphosphate + Hydrogen Ion + O-Phosphoethanolamine; catalyst: Choline kinase alpha (Chka); EC 2.7.1.82
6. Cytidine triphosphate + O-Phosphoethanolamine => CDP-Ethanolamine + Pyrophosphate; catalyst: Ethanolamine-phosphate cytidylyltransferase (Pcyt2); EC 2.7.7.14
7. CDP-Ethanolamine + DG(18:3(6Z,9Z,12Z)/20:4(8Z,11Z,14Z,17Z)/0:0) => Cytidine monophosphate + PE(18:3(6Z,9Z,12Z)/20:4(8Z,11Z,14Z,17Z)); catalyst: Choline/ethanolaminephosphotransferase 1 (Cept1)

## Linked pathways
Phosphatidylcholine Biosynthesis via PC(18:3(6Z,9Z,12Z)/20:4(8Z,11Z,14Z,17Z))

Pathway: Phosphatidylethanolamine Biosynthesis PE(18:3(6Z,9Z,12Z)/20:4(8Z,11Z,14Z,17Z)) (SMP0071519, PW072535)